38347.3 (emmamglass/PATHGENN): Steroid biosynthesis
Organism: Leptospira interrogans serovar Hardjo-prajitno
4 reactions and 3 genes.
The model file names no subsystems; reactions are grouped by the subsystem or pathway that their identifiers have in BiGG, VMH, KEGG or MetaCyc, so a group may be only a fragment of its pathway.
The model names genes by KEGG entries, such as lst:LSS_15791. These are probably homologs, not this organism's own genes.

1. 5alpha-cholest-7-en-3beta-ol, NAD(P)H:oxygen 5-oxidoreductase, EC 1.14.21.6
   Episterol + NADP ⇌ 5-Dehydroepisterol + NADPH + H+  (cytosol)
   Genes: lst:LSS_15791 or hch:HCH_01597 or labr:CHH27_17525

2. R07491, EC 1.14.21.6, 1.3.3.-
   Episterol ⇌ 2 H+ + 5-Dehydroepisterol  (cytosol)
   Genes: lst:LSS_15791 or hch:HCH_01597 or labr:CHH27_17525

3. rxn07317, EC 1.14.21.6
   delta7-Avenasterol ⇌ 5-Dehydroavenasterol + 2 H+  (cytosol)
   Genes: lst:LSS_15791 or hch:HCH_01597 or labr:CHH27_17525

4. Delta7-Sterol-C5(6)-Desaturase, EC 1.14.21.6
   O2 + Lathosterol + NADPH + H+ → Provitamin D3 + 2 H2O + NADP  (cytosol)
   Genes: lst:LSS_15791 or hch:HCH_01597 or labr:CHH27_17525